# Other glycan degradation - Mycoplasmoides gallisepticum F
KEGG pathway mgf00511
Organism: Mycoplasmoides gallisepticum F (Prokaryotes > Bacteria > Mycoplasmatota > Mycoplasmoides)
Projected from a reference pathway through KEGG orthologs, so not all of it need apply to this organism.
Class: Metabolism > Glycan biosynthesis and metabolism

## Genes
  MGF_1736: sialidase [K01186; EC 3.2.1.18]
